One subsystem of Path2Models BMID000000140440, a genome-scale metabolic model of Helicobacter pylori (strain PeCan4): 25 reactions and 33 genes.
The model assigns no subsystems; reactions are grouped by the KEGG pathway of their KEGG reaction, so a group may be only a fragment of its pathway. Arrows are two-way because the pipeline did not curate directions.

1. Acetyl-CoA:acetyl-CoA C-acetyltransferase, EC 2.3.1.16, 2.3.1.9
   CoA + acetoacetyl-CoA(4-) ⇌ 2 acetyl-CoA(4-)  (intracellular)
   Genes: HPPC_03330

2. pyruvate:ferredoxin 2-oxidoreductase (CoA-acetylating), EC 1.2.7.-, 1.2.7.1
   H(+) + CO(2) + reduced ferredoxin + acetyl-CoA(4-) ⇌ CoA + oxidized ferredoxin + pyruvate  (intracellular)
   Genes: HPPC_05385 or HPPC_05390 or HPPC_05395 or HPPC_05400 or MetaCyc_GH9T_1056_MONOMER

3. ATP:pyruvate,water phosphotransferase, EC 2.7.9.2
   H2O + pyruvate + ATP ⇌ 2 H(+) + AMP + phosphoenolpyruvate + phosphate  (intracellular)
   Genes: HPPC_00610 or MetaCyc_GH9T_113_MONOMER

4. ATP:pyruvate 2-O-phosphotransferase, EC 2.7.1.40
   pyruvate + ATP ⇌ H(+) + ADP + phosphoenolpyruvate  (intracellular)
   Genes: HPPC_00990 or HPPC_00610

5. NTP:pyruvate O2-phosphotransferase, EC 2.7.1.40
   pyruvate + ribonucleoside triphosphate ⇌ ribonucleoside diphosphate + phosphoenolpyruvate  (intracellular)
   Genes: HPPC_00610

6. Acetyl-CoA:formate C-acetyltransferase, EC 1.97.1.4, 2.3.1.54
   CoA + pyruvate ⇌ acetyl-CoA(4-) + formate  (intracellular)
   Genes: HPPC_05385 or HPPC_05390 or HPPC_05395 or HPPC_05400

7. acetyl-CoA:phosphate acetyltransferase, EC 2.3.1.8
   CoA + acetyl phosphate(2-) ⇌ acetyl-CoA(4-) + phosphate  (intracellular)
   Genes: HPPC_04560 or HPPC_04565 or MetaCyc_GH9T_885_MONOMER or MetaCyc_GH9T_886_MONOMER

8. acetyl adenylate:CoA acetyltransferase, EC 6.2.1.1
   H(+) + AMP + acetyl-CoA(4-) ⇌ CoA + acetyl AMP  (intracellular)
   Genes: HPPC_02025

9. ATP:acetate adenylyltransferase, EC 6.2.1.1
   H(+) + acetate + ATP ⇌ diphosphate(3-) + acetyl AMP  (intracellular)
   Genes: HPPC_02025

10. diphosphate:acetate phosphotransferase, EC 2.7.2.12
   acetyl phosphate(2-) + phosphate ⇌ diphosphate(3-) + acetate  (intracellular)
   Genes: HPPC_04555

11. ATP:acetate phosphotransferase, EC 2.7.2.1, 2.7.2.15
   acetyl phosphate(2-) + ADP ⇌ acetate + ATP  (intracellular)
   Genes: HPPC_04555 or MetaCyc_GH9T_883_MONOMER or MetaCyc_GH9T_884_MONOMER

12. Acetate:CoA ligase (ADP-forming), EC 6.2.1.13
   CoA + acetate + ATP ⇌ acetyl-CoA(4-) + ADP + phosphate  (intracellular)
   Genes: HPPC_02025 or MetaCyc_GH9T_110_MONOMER

13. Acetyl-CoA:carbon-dioxide ligase (ADP-forming), EC 6.4.1.2
   H(+) + malonyl-CoA(5-) + ADP + phosphate ⇌ acetyl-CoA(4-) + ATP + bicarbonate  (intracellular)
   Genes: HPPC_02760 or HPPC_04800 or HPPC_05260 or HPPC_05265

14. acetyl-CoA:enzyme N6-(dihydrolipoyl)lysine S-acetyltransferase, EC 2.3.1.12
   dihydrolipoylprotein + acetyl-CoA(4-) ⇌ CoA + [Dihydrolipoyllysine-residue acetyltransferase] S-acetyldihydrolipoyllysine  (intracellular)
   Genes: HPPC_05385 or HPPC_05390 or HPPC_05395 or HPPC_05400

15. R03270, EC 1.2.4.1
   H(+) + [Dihydrolipoyllysine-residue acetyltransferase] S-acetyldihydrolipoyllysine + Thiamine diphosphate ⇌ 2-Hydroxyethyl-ThPP + Enzyme N6-(lipoyl)lysine  (intracellular)
   Genes: HPPC_05385 or HPPC_05390 or HPPC_05395 or HPPC_05400

16. pyruvate:thiamin diphosphate acetaldehydetransferase (decarboxylating), EC 1.2.4.1, 2.2.1.6, 4.1.1.1
   H(+) + H(+) + pyruvate + Thiamine diphosphate ⇌ CO(2) + 2-Hydroxyethyl-ThPP  (intracellular)
   Genes: HPPC_05385 or HPPC_05390 or HPPC_05395 or HPPC_05400

17. enzyme N6-(dihydrolipoyl)lysine:NAD+ oxidoreductase, EC 1.8.1.4
   H(+) + NADH(2-) + Enzyme N6-(lipoyl)lysine ⇌ dihydrolipoylprotein + NAD(+)  (intracellular)
   Genes: HPPC_02920 or HPPC_02925 or HPPC_02930 or HPPC_02935 or HPPC_05385 or HPPC_05390 or HPPC_05395 or HPPC_05400

18. acetaldehyde:NAD+ oxidoreductase (CoA-acetylating), EC 1.2.1.10
   H(+) + NADH(2-) + acetyl-CoA(4-) ⇌ CoA + acetaldehyde + NAD(+)  (intracellular)

19. (R)-Lactate:NAD+ oxidoreductase, EC 1.1.1.28
   H(+) + NADH(2-) + pyruvate ⇌ (R)-lactate + NAD(+)  (intracellular)
   Genes: MetaCyc_GH9T_1177_MONOMER

20. (S)-Lactate:NAD+ oxidoreductase, EC 1.1.1.27
   H(+) + NADH(2-) + pyruvate ⇌ (S)-lactate + NAD(+)  (intracellular)

21. (S)-malate:NAD+ oxidoreductase, EC 1.1.1.299, 1.1.1.37, 1.1.1.38
   H(+) + NADH(2-) + oxaloacetate ⇌ NAD(+) + (S)-malate  (intracellular)

22. (S)-malate hydro-lyase (fumarate-forming), EC 4.2.1.2
   H2O + fumarate(2-) ⇌ (S)-malate  (intracellular)
   Genes: HPPC_06520 or MetaCyc_GH9T_1285_MONOMER

23. (S)-Malate:(acceptor) oxidoreductase, EC 1.1.5.4, 1.1.99.16
   H(+) + FAD + (S)-malate ⇌ H(+) + FADH2 + oxaloacetate  (intracellular)
   Genes: HPPC_00435

24. acetyl-CoA:glyoxylate C-acetyltransferase (thioester-hydrolysing, carboxymethyl-forming), EC 2.3.3.9, 4.1.3.2
   H2O + acetyl-CoA(4-) + glyoxylate ⇌ H(+) + CoA + (S)-malate  (intracellular)

25. Succinate:ubiquinone oxidoreductase, EC 1.3.5.1
   succinate(2-) + Ubiquinone ⇌ Ubiquinol + fumarate(2-)  (intracellular)
   Genes: HPPC_00955 or HPPC_00960 or HPPC_00965

Genes: HPPC_05385, HPPC_05390, HPPC_05395, HPPC_05400, MetaCyc_GH9T_1056_MONOMER, HPPC_06520, MetaCyc_GH9T_1285_MONOMER, HPPC_03330, HPPC_04560, HPPC_04565, MetaCyc_GH9T_885_MONOMER, MetaCyc_GH9T_886_MONOMER, HPPC_04555, MetaCyc_GH9T_883_MONOMER, MetaCyc_GH9T_884_MONOMER, HPPC_00610, MetaCyc_GH9T_113_MONOMER, HPPC_00435, HPPC_02025, HPPC_02760, HPPC_04800, HPPC_05260, HPPC_05265, HPPC_00990, MetaCyc_GH9T_110_MONOMER, HPPC_02920, HPPC_02925, HPPC_02930, HPPC_02935, HPPC_00955, HPPC_00960, HPPC_00965, MetaCyc_GH9T_1177_MONOMER

Subsystem: Pyruvate metabolism